Biosynthesis of unsaturated fatty acids - Escherichia coli O81 ED1a (commensal)
KEGG pathway ecq01040
Organism: Escherichia coli O81 ED1a (commensal) (Prokaryotes > Bacteria > Enterobacteria > Escherichia)
Projected from a reference pathway through KEGG orthologs, so not all of it need apply to this organism.
Class: Metabolism > Lipid metabolism

## Reactions
* Palmitoyl-CoA => Hexadecanoic acid. Palmitoyl-CoA + H2O <=> CoA + Hexadecanoic acid (R01274, EC 3.1.2.2, 3.1.2.20, 3.1.2.-). Catalysed by acyl-CoA thioesterase I: tesA (ECED1_0521); acyl-CoA thioesterase II: tesB (ECED1_0476); acyl-CoA thioesterase: yciA (ECED1_1407).
